threo-tetrahydrobiopterin biosynthesis in an organism or community that the file does not name
Subsystem of GCA_900200035.1 (dienerlab/2026_strain_course), a genome-scale metabolic model of an organism or community that the file does not name. It holds 6 reactions and 2 genes.

1. GTP 7,8-8,9-dihydrolase, EC 3.5.4.16
   H2O + GTP → 2 H+ + Formate + 7,8-Dihydroneopterin 3'-triphosphate  (cytosol)
   Genes: FZTC01000022_1_103

2. formamidopyrimidine nucleoside triphosphate amidohydrolase, EC 3.5.4.16
   H2O + Formamidopyrimidine nucleoside triphosphate ⇌ H+ + Formate + 2,5-Diaminopyrimidine nucleoside triphosphate  (cytosol)
   Genes: FZTC01000022_1_103

3. 2,5-Diaminopyrimidine nucleoside triphosphate mutase, EC 3.5.4.16
   2,5-Diaminopyrimidine nucleoside triphosphate ⇌ 2,5-Diamino-6-(5'-triphosphoryl-3',4'-trihydroxy-2'-oxopentyl)- amino-4-oxopyrimidine  (cytosol)
   Genes: FZTC01000022_1_103

4. 2-Amino-4-hydroxy-6-(erythro-1,2,3-trihydroxypropyl) dihydropteridine triphosphate hydrolase, EC 3.5.4.16
   2,5-Diamino-6-(5'-triphosphoryl-3',4'-trihydroxy-2'-oxopentyl)- amino-4-oxopyrimidine → H2O + 7,8-Dihydroneopterin 3'-triphosphate  (cytosol)
   Genes: FZTC01000022_1_103

5. 2-amino-4-hydroxy-6-(erythro-1,2,3-trihydroxypropyl) dihydropteridine triphosphate lyase, EC 4.2.3.12
   7,8-Dihydroneopterin 3'-triphosphate ⇌ Triphosphate + 6-Pyruvoyltetrahydropterin  (cytosol)
   Genes: FZTC01000012_1_216

6. GTP 8,9-hydrolase, EC 3.5.4.16
   H2O + GTP → H+ + Formamidopyrimidine nucleoside triphosphate  (cytosol)
   Genes: FZTC01000022_1_103